AGORA2 Streptococcus mitis SK1073: Butanoate metabolism
Organism: Streptococcus mitis SK1073
4 reactions and 8 genes.

1. acetolactate decarboxylase, EC 4.1.1.5
   (S)-2-Acetolactate + H+ → (R)-Acetoin + CO2  (cytosol)
   Genes: WP_000360293.1 or HMPREF9958_RS11695

2. acetoin dehydrogenase complex, EC 2.3.1.190
   (R)-Acetoin + CoA + NAD+ ⇌ Acetaldehyde + Acetyl-CoA + H+ + NADH  (cytosol)
   Genes: HMPREF9958_RS09685 and HMPREF9958_RS09690 and HMPREF9958_RS09700 and HMPREF9958_RS09695

3. R R butanediol dehydrogenase, EC 1.1.1.4
   R R 2 3 Butanediol + NAD+ ⇌ (R)-Acetoin + H+ + NADH  (cytosol)
   Genes: HMPREF9958_RS03115 or HMPREF9958_RS07330

4. (S,S)-Butane-2,3-diol:NAD+ oxidoreductase, EC 1.1.1.76
   (S,S)-2,3-Butanediol + NAD+ ⇌ (S)-Acetoin + H+ + NADH  (cytosol)
   Genes: HMPREF9958_RS07330

Genes: WP_000360293.1, HMPREF9958_RS11695, HMPREF9958_RS09685, HMPREF9958_RS09690, HMPREF9958_RS09700, HMPREF9958_RS09695, HMPREF9958_RS03115, HMPREF9958_RS07330